AGORA2 Salmonella enterica subsp enterica serovar Heidelberg str 41573: Phenylpropanoid biosynthesis
Organism: Salmonella enterica subsp enterica serovar Heidelberg str 41573
4 reactions and 2 genes.

1. Coniferyl aldehyde:NADP oxidoreductase (CALDHOR)
   Coniferaldehyde + Water + Nicotinamide adenine dinucleotide phosphate ⇌ Ferulate + 2 proton + Nicotinamide adenine dinucleotide phosphate - reduced  (cytosol)
   Genes: SEEH1573_RS40170 or WP_000173208.1

2. Coniferyl aldehyde:NAD oxidoreductase (CALDOR)
   Coniferaldehyde + Water + Nicotinamide adenine dinucleotide ⇌ Ferulate + 2 proton + Nicotinamide adenine dinucleotide - reduced  (cytosol)
   Genes: WP_000173208.1 or SEEH1573_RS40170

3. sinapoyl aldehyde:NADP oxidoreductase (SALDOR)
   Water + Nicotinamide adenine dinucleotide phosphate + Sinapaldehyde ⇌ 2 proton + Nicotinamide adenine dinucleotide phosphate - reduced + Sinapate  (cytosol)
   Genes: WP_000173208.1 or SEEH1573_RS40170

4. sinapoyl aldehyde:NAD oxidoreductase (SPLALDOR)
   Water + Nicotinamide adenine dinucleotide + Sinapaldehyde ⇌ 2 proton + Nicotinamide adenine dinucleotide - reduced + Sinapate  (cytosol)
   Genes: SEEH1573_RS40170 or WP_000173208.1

Genes: SEEH1573_RS40170, WP_000173208.1